AGORA2 Campylobacter coli 59 2: Nucleotide interconversion
Organism: Campylobacter coli 59 2
48 reactions and 29 genes.

reaction | equation | compartment | EC | gene rule | PMID
Adenylate Kinase | AMP + ATP <=> 2 ADP | cytosol | 2.7.4.3 | 887283.3.1018_17.peg | -
adenylate kinase (Inorganic triphosphate) | AMP + triphosphate(5-) <=> ADP + Diphosphate | cytosol | 2.7.4.3 | CCO6_RS04195 or WP_002781658.1 | -
Adentylate Kinase (GTP) | AMP + GTP <=> ADP + GDP | cytosol | 2.7.4.10, 2.7.4.4 | 887283.3.1018_17.peg | -
Adenosine Kinase | Adenosine + ATP => ADP + AMP + H+ | cytosol | 2.7.1.20, 2.7.1.74 | CCO6_RS01910 or WP_002819066.1 | -
Adenylosuccinate Synthase | L-aspartate + GTP + IMP => N6-(1,2-Dicarboxyethyl)-AMP + GDP + 2 H+ + phosphate | cytosol | 6.3.4.4 | 887283.3.1367.peg | -
3, 5-Bisphosphate Nucleotidase | H2O + adenosine 3,5-bismonophosphate(4-) => AMP + phosphate | cytosol | 3.1.3.7, 3.1.3.97 | CCO6_RS05255 | -
Cytidylate Kinase (CMP) | ATP + CMP <=> ADP + CDP | cytosol | 2.7.4.14, 2.7.4.25 | - | -
adenylate kinase (CTP) | AMP + CTP <=> ADP + CDP | cytosol | - | 887283.3.1018_17.peg | -
Nucleoside-Diphosphate Kinase (ATP:CDP) | ATP + CDP <=> ADP + CTP | cytosol | 2.7.4.6 | CCO6_RS08030 or ndk | -
dCTP deaminase | CTP + H2O + H+ => Ammonium + UTP | cytosol | 3.5.4.13 | CCO6_RS04350 or WP_002815248.1 | -
CTP Synthase (NH3) | ATP + Ammonium + UTP => ADP + CTP + 2 H+ + phosphate | cytosol | 6.3.4.2 | CCO6_RS04880 or (CCO6_RS04090 or WP_002806695.1) | -
Nucleoside-Diphosphate Kinase (ATP:UDP) | ATP + UDP <=> ADP + UTP | cytosol | 2.7.4.6 | 887283.3.228_16.peg | -
Uridine triphosphate:AMP phosphotransferase | AMP + UTP <=> ADP + UDP | cytosol | 2.7.4.10 | 887283.3.1018_17.peg | -
Ribonucleoside-Diphosphate Reductase (CDP) | CDP + Reduced thioredoxin => dCDP + H2O + Oxidized thioredoxin | cytosol | 1.17.4.1 | CCO6_RS01425 or CCO6_RS04895 | -
adenylate kinase (dCTP) | AMP + dCTP <=> ADP + dCDP | cytosol | - | 887283.3.1018_17.peg | -
Nucleoside-Diphosphate Kinase (ATP:dCDP) | ATP + dCDP <=> ADP + dCTP | cytosol | 2.7.4.6 | CCO6_RS08030 or ndk | -
dCTP deaminase | dCTP + H2O + H+ => dUTP + Ammonium | cytosol | 3.5.4.13 | CCO6_RS04350 or WP_002815248.1 | -
adenylate kinase (dUTP) | AMP + dUTP <=> ADP + dUDP | cytosol | - | 887283.3.1018_17.peg | -
Nucleoside-Diphosphate Kinase (ATP:dUDP) | ATP + dUDP <=> ADP + dUTP | cytosol | 2.7.4.6 | CCO6_RS08030 or ndk | -
ATP:dUMP Phosphotransferase | ATP + dUMP <=> ADP + dUDP | cytosol | 3.2.1.18 | (WP_002810035.1 or CCO6_RS07330) or tmk | -
Deoxyguanylate Kinase (dGMP:ATP) | ATP + dGMP <=> ADP + dGDP | cytosol | 2.7.4.12, 2.7.4.13, 2.7.4.8 | (WP_002810035.1 or CCO6_RS07330) or (CCO6_RS07330 or WP_002810035.1) | -
adenylate kinase (dGTP) | AMP + dGTP <=> ADP + dGDP | cytosol | - | 887283.3.1018_17.peg | -
Nucleoside-Diphosphate Kinase (ATP:dGDP) | ATP + dGDP <=> ADP + dGTP | cytosol | 2.7.4.6 | CCO6_RS08030 or ndk | -
Deoxyuridine Kinase (ATP:Deoxyuridine) | ATP + Deoxyuridine => ADP + dUMP + H+ | cytosol | 2.7.1.145, 2.7.1.21 | WP_002818256.1 | -
Thymidylate Synthase | dUMP + 5,10-Methylenetetrahydrofolate => 7,8-Dihydrofolate + dTMP | cytosol | 2.1.1.45 | - | -
DTMP Kinase | ATP + dTMP => ADP + dTDP | cytosol | 2.7.4.12, 2.7.4.13, 2.7.4.9 | CCO6_RS06500 or tmk | -
adenylate kinase (dTTP) | AMP + dTTP <=> ADP + dTDP | cytosol | - | 887283.3.1018_17.peg | -
Nucleoside-Diphosphate Kinase (ATP:dTDP) | ATP + dTDP <=> ADP + dTTP | cytosol | 2.7.4.6 | CCO6_RS08030 or ndk | -
IMP Dehydrogenase | H2O + IMP + NAD+ => H+ + NADH + Xanthosine 5-phosphate | cytosol | 1.1.1.205 | 887283.3.633_19.peg | -
GMP Synthase | ATP + L-glutamine + H2O + Xanthosine 5-phosphate => AMP + L-glutamate + GMP + 2 H+ + Diphosphate | cytosol | 6.3.5.2 | 887283.3.123_17.peg | -
Guanylate Kinase (GMP:ATP) | ATP + GMP <=> ADP + GDP | cytosol | 2.7.4.8 | (WP_002810035.1 or CCO6_RS07330) or (WP_002810035.1 or CCO6_RS07330) | -
guanylate kinase (GMPdATP) | dATP + GMP <=> dADP + GDP | cytosol | 2.7.4.8 | CCO6_RS07330 or WP_002810035.1 | -
adenylate kinase (dATP) | AMP + dATP <=> ADP + dADP | cytosol | - | 887283.3.1018_17.peg | -
Nucleoside-Diphosphate Kinase (ATP:dADP) | ATP + dADP <=> ADP + dATP | cytosol | 2.7.4.6 | CCO6_RS08030 or ndk | -
ATP:AMP Phosphotransferase Ec:2.7.4.11 | ATP + dAMP(2-) <=> ADP + dADP | cytosol | 2.7.4.11 | WP_002781658.1 or CCO6_RS04195 | -
Nucleoside-Diphosphate Kinase (ATP:GDP) | ATP + GDP <=> ADP + GTP | cytosol | 2.7.4.6 | CCO6_RS08030 or ndk | -
Nucleoside-Diphosphate Kinase (ATP:DIDP) | ATP + dIDP <=> ADP + dITP(4-) | cytosol | 2.7.4.6 | ndk | -
Nucleoside-Diphosphate Kinase (ATP:IDP) | ATP + IDP(3-) <=> ADP + ITP(3-) | cytosol | 2.7.4.6 | CCO6_RS08030 or ndk | -
ATP:nucleoside-phosphate phosphotransferase | ATP + Nucleoside phosphate <=> ADP + Nucleoside diphosphate | cytosol | - | WP_002810035.1 or CCO6_RS07330 | -
guanosine-3,5-bis(diphosphate) 3-diphosphatase | H2O + Guanosine 3,5-bis(diphosphate) => GDP + Diphosphate | cytosol | 3.1.7.2 | CCO6_RS02880 | -
Ribonucleoside-Diphosphate Reductase (ADP) | ADP + Reduced thioredoxin => dADP + H2O + Oxidized thioredoxin | cytosol | 1.17.4.1 | CCO6_RS01425 or CCO6_RS04895 | -
Ribonucleoside-Diphosphate Reductase (GDP) | GDP + Reduced thioredoxin => dGDP + H2O + Oxidized thioredoxin | cytosol | 1.17.4.1 | CCO6_RS01425 or CCO6_RS04895 | -
Ribonucleoside-Diphosphate Reductase (UDP) | Reduced thioredoxin + UDP => dUDP + H2O + Oxidized thioredoxin | cytosol | 1.17.4.1 | CCO6_RS01425 or CCO6_RS04895 | -
Sulfate Adenylyltransferase | ATP + H+ + sulfate => 5-adenylyl sulfate(2-) + Diphosphate | cytosol | 2.7.7.4 | 887283.3.139_4.peg or 887283.3.140_11.peg | -
Adenylyl-Sulfate Kinase | 5-adenylyl sulfate(2-) + ATP => ADP + H+ + Phosphoadenosine phosphosulfate | cytosol | 2.7.1.25 | 887283.3.7.peg | -
Thymidine Kinase (ATP:Thymidine) | ATP + Thymidine => ADP + dTMP + H+ | cytosol | 2.7.1.145, 2.7.1.21 | WP_002818256.1 | -
UMP Kinase | ATP + UMP <=> ADP + UDP | cytosol | 2.7.4.14, 2.7.4.22, 2.7.4.4 | (WP_002781658.1 or CCO6_RS04195) or (WP_002810035.1 or CCO6_RS07330) | -
Guanosine Aminohydrolase | Guanosine + H2O + H+ <=> Ammonium + xanthosine | cytosol | 3.5.4.15 | CCO6_RS08135 | -

Genes: 887283.3.1018_17.peg, CCO6_RS04195, WP_002781658.1, CCO6_RS01910, WP_002819066.1, 887283.3.7.peg, 887283.3.1367.peg, CCO6_RS05255, CCO6_RS04880, CCO6_RS04090, WP_002806695.1, CCO6_RS04350, WP_002815248.1, WP_002810035.1, CCO6_RS07330, CCO6_RS06500, tmk, WP_002818256.1, 887283.3.123_17.peg, 887283.3.633_19.peg, CCO6_RS08030, ndk, 887283.3.228_16.peg, CCO6_RS02880, CCO6_RS01425, CCO6_RS04895, 887283.3.139_4.peg, 887283.3.140_11.peg, CCO6_RS08135